EMBL GEMs Anaerococcus obesiensis ph10: Amino Acid Metabolism
Organism: Anaerococcus obesiensis ph10
4 reactions and 2 genes.
The model file names no subsystems; reactions are grouped by the subsystem or pathway that their identifiers have in BiGG, VMH, KEGG or MetaCyc, so a group may be only a fragment of its pathway.

reaction | equation | compartment | EC | gene rule | PMID
ALAD_L: L-alanine dehydrogenase | L-Alanine + H2O + Nicotinamide adenine dinucleotide -> H+ + Nicotinamide adenine dinucleotide - reduced + Ammonium + Pyruvate | cytosol | 1.4.1.1 | WP_019118421.1 | -
LDAPAT: LL-diaminopimelate aminotransferase | LL-2,6-Diaminoheptanedioate + 2-Oxoglutarate -> L-Glutamate + H+ + H2O + 2,3,4,5-Tetrahydrodipicolinate | cytosol | 2.6.1.83 | - | -
ORNTAC: Ornithine transacetylase | N2-Acetyl-L-ornithine + L-Glutamate <-> N-Acetyl-L-glutamate + Ornithine | cytosol | 2.3.1.35 | WP_019118626.1 | -
PLPS: Pyridoxal-5-phosphate synthase | Glyceraldehyde 3-phosphate + L-Glutamine + Alpha-D-Ribose 5-phosphate -> L-Glutamate + H+ + 3 H2O + Phosphate + Pyridoxal 5'-phosphate | cytosol | - | - | -

Genes: WP_019118421.1, WP_019118626.1